Amino sugar and nucleotide sugar metabolism in Gardnerella vaginalis
Subsystem of 2702.445 (emmamglass/bacterialvaginosis_interactions), a genome-scale metabolic model of Gardnerella vaginalis. It holds 12 reactions and 11 genes.
The model file names no subsystems; reactions are grouped by the subsystem or pathway that their identifiers have in BiGG, VMH, KEGG or MetaCyc, so a group may be only a fragment of its pathway.
Identifiers like acel:acsn021_26320 are KEGG genes, often of other species, which seem to stand in for this genome's matching genes.

1. chitobiose N-acetylglucosaminohydrolase, EC 3.2.1.52
   Chitobiose + H2O <-> 2 N-Acetyl-beta-D-glucosamine  (cytosol)
   Genes: acel:acsn021_26320 or gdj:Gdia_1396

2. N-Acetyl-D-glucosamine 6-phosphate 2-epimerase, EC 5.1.3.9
   N-Acetyl-D-glucosamine 6-phosphate <-> N-Acetylmannosamine 6-phosphate  (cytosol)
   Genes: gvg:HMPREF0421_20175

3. Udp-4-Deoxy-4-Formamido-L-Arabinose:Undecaprenyl-Phosphate 4-Deoxy-4-Formamido-L-Arabinosyltransferase, EC 2.4.2.-, 2.7.8.30
   Undecaprenylphosphate + UDP-L-Ara4FN + H+ <-> Undecaprenyl phosphate alpha-L-Ara4FN + UDP  (cytosol)
   Genes: pmai:CF386_11325

4. UDP-N-acetylmuramate:NADP+ oxidoreductase, EC 1.1.1.158, 1.3.1.98
   NADP + UDP-MurNAc <-> UDP-N-acetylglucosamine enolpyruvate + NADPH + H+  (cytosol)
   Genes: gvg:HMPREF0421_21297

5. UDP-N-acetylmuramate:NADP+ oxidoreductase, EC 1.1.1.158, 1.3.1.98
   UDP-MurNAc + NAD <-> NADH + H+ + UDP-N-acetylglucosamine enolpyruvate  (cytosol)
   Genes: gvg:HMPREF0421_21297

6. N-Acetyl-D-glucosamine-6-phosphate amidohydrolase, EC 3.5.1.25
   H2O + N-Acetyl-D-glucosamine 6-phosphate <-> Acetate + D-Glucosamine phosphate  (cytosol)
   Genes: gvh:HMPREF9231_0061

7. D-Glucosamine-6-Phosphate Aminohydrolase (Ketol Isomerizing), EC 3.5.99.6
   D-Glucosamine phosphate + H2O <-> 6-O-phosphonato-beta-D-fructofuranose + NH3  (cytosol)
   Genes: gvh:HMPREF9231_0060

8. Phosphoglucosamine Mutase, EC 5.4.2.10
   D-Glucosamine phosphate <-> D-Glucosamine1-phosphate  (cytosol)
   Genes: gvg:HMPREF0421_20430

9. Glucosamine-1-Phosphate N-Acetyltransferase, EC 2.3.1.157
   D-Glucosamine1-phosphate + Acetyl-CoA -> CoA + H+ + N-Acetyl-D-glucosamine1-phosphate  (cytosol)
   Genes: gvh:HMPREF9231_0599

10. Udp-N-Acetylglucosamine Diphosphorylase, EC 2.7.7.23
   UTP + N-Acetyl-D-glucosamine1-phosphate <-> PPi + UDP-N-acetylglucosamine  (cytosol)
   Genes: gvh:HMPREF9231_0599

11. Phosphoenolpyruvate:Udp-N-Acetyl-D-Glucosamine 1-Carboxyvinyl-Transferase, EC 2.5.1.7
   UDP-N-acetylglucosamine + Phosphoenolpyruvate -> UDP-N-acetylglucosamine enolpyruvate + Phosphate  (cytosol)
   Genes: bcv:Bcav_3260 or gvh:HMPREF9231_1225

12. UDP-N-acetyl-D-glucosamine 2-epimerase, EC 5.1.3.14
   UDP-N-acetylglucosamine <-> UDP-N-acetyl-D-mannosamine  (cytosol)